A KEGG organism pathway
Organism: Streptomyces profundus (Prokaryotes > Bacteria > Actinomycetota > Streptomyces)
Derived from the reference map by orthology, which does not show that the pathway is active here.

[Reaction sequence 1]
1) Nitrate => Nitrite. Nitrite + Acceptor + H2O <=> Nitrate + Reduced acceptor (R00798, EC 1.7.99.-). Catalysed by assimilatory nitrate reductase electron transfer subunit: K4G22_07905; assimilatory nitrate reductase catalytic subunit: K4G22_07865.
2) Nitrite => Ammonia. Ammonia + 3 NAD+ + 2 H2O <=> Nitrite + 3 NADH + 3 H+ (R00787, EC 1.7.1.15). Catalysed by nitrite reductase (NADH) large subunit: nirB (K4G22_07910); nitrite reductase (NADH) small subunit: K4G22_07915.

This pathway is Nitrogen cycle - Streptomyces profundus.
KEGG pathway sprf01310
Class: Pathway map
